Biosynthesis of secondary metabolites - Rhizobium sp. Pop5 (part 1 of 2)
KEGG pathway rhip01110
Organism: Rhizobium sp. Pop5 (Prokaryotes > Bacteria > Alphaproteobacteria > Rhizobium)
The steps and any description are KEGG's general ones. This genome's genes are matched to them by orthology.
Only part of this genome's gene assignments is listed here.
Class: Pathway map

Valine/isoleucine biosynthesis, pyruvate => valine / 2-oxobutanoate => isoleucine (module M00019, complete in this genome):
Step 1: Pyruvate <=> (S)-2-Acetolactate. (S)-2-Acetolactate + CO2 <=> 2 Pyruvate (R00226, EC 2.2.1.6). Catalysed by acetolactate synthase I/III small subunit: ilvN (NE852_14520).
Step 2: (S)-2-Acetolactate <=> 3-Hydroxy-3-methyl-2-oxobutanoic acid (R05071, EC 1.1.1.86). Catalysed by ketol-acid reductoisomerase: ilvC (NE852_14305).
Step 3: 3-Hydroxy-3-methyl-2-oxobutanoic acid <=> (R)-2,3-Dihydroxy-3-methylbutanoate. (R)-2,3-Dihydroxy-3-methylbutanoate + NADP+ <=> 3-Hydroxy-3-methyl-2-oxobutanoic acid + NADPH + H+ (R04440, EC 1.1.1.86). Catalysed by ketol-acid reductoisomerase: ilvC.
  Alternative to steps 2-3: (S)-2-Acetolactate => (R)-2,3-Dihydroxy-3-methylbutanoate. (R)-2,3-Dihydroxy-3-methylbutanoate + NADP+ <=> (S)-2-Acetolactate + NADPH + H+ (R04439, EC 1.1.1.86). Catalysed by ketol-acid reductoisomerase: ilvC.
Step 4: (R)-2,3-Dihydroxy-3-methylbutanoate <=> 3-Methyl-2-oxobutanoic acid. (R)-2,3-Dihydroxy-3-methylbutanoate <=> 3-Methyl-2-oxobutanoic acid + H2O (R04441, EC 4.2.1.9). Catalysed by dihydroxy-acid dehydratase: ilvD (NE852_08575).
Step 5: 3-Methyl-2-oxobutanoic acid <=> L-Valine. Reaction R01214.
Step 6: New starting compound: 2-Oxobutanoate <=> (S)-2-Aceto-2-hydroxybutanoate. Pyruvate + 2-Oxobutanoate <=> (S)-2-Aceto-2-hydroxybutanoate + CO2 (R08648, EC 2.2.1.6). Catalysed by acetolactate synthase I/III small subunit: ilvN.
Step 7: (S)-2-Aceto-2-hydroxybutanoate <=> (R)-3-Hydroxy-3-methyl-2-oxopentanoate (R05069, EC 1.1.1.86). Catalysed by ketol-acid reductoisomerase: ilvC.
Step 8: (R)-3-Hydroxy-3-methyl-2-oxopentanoate <=> (R)-2,3-Dihydroxy-3-methylpentanoate. (R)-2,3-Dihydroxy-3-methylpentanoate + NADP+ <=> (R)-3-Hydroxy-3-methyl-2-oxopentanoate + NADPH + H+ (R05068, EC 1.1.1.86). Catalysed by ketol-acid reductoisomerase: ilvC.
Step 9: (R)-2,3-Dihydroxy-3-methylpentanoate <=> (S)-3-Methyl-2-oxopentanoic acid. (R)-2,3-Dihydroxy-3-methylpentanoate <=> (S)-3-Methyl-2-oxopentanoic acid + H2O (R05070, EC 4.2.1.9). Catalysed by dihydroxy-acid dehydratase: ilvD.
Step 10: (S)-3-Methyl-2-oxopentanoic acid <=> L-Isoleucine. Reaction R02199.

Histidine biosynthesis, PRPP => histidine (module M00026, complete in this genome):
Step 1: 5-Phospho-alpha-D-ribose 1-diphosphate <=> 1-(5-Phospho-D-ribosyl)-ATP. 1-(5-Phospho-D-ribosyl)-ATP + Diphosphate <=> ATP + 5-Phospho-alpha-D-ribose 1-diphosphate (R01071, EC 2.4.2.17). Catalysed by ATP phosphoribosyltransferase: hisG (NE852_04800).
Step 2: 1-(5-Phospho-D-ribosyl)-ATP <=> Phosphoribosyl-AMP. Reaction R04035.
Step 3: Phosphoribosyl-AMP <=> 5-(5-Phospho-D-ribosylaminoformimino)-1-(5-phosphoribosyl)-imidazole-4-carboxamide. Phosphoribosyl-AMP + H2O <=> 5-(5-Phospho-D-ribosylaminoformimino)-1-(5-phosphoribosyl)-imidazole-4-carboxamide (R04037, EC 3.5.4.19). Catalysed by phosphoribosyl-AMP cyclohydrolase: hisI (NE852_10800).
Step 4: 5-(5-Phospho-D-ribosylaminoformimino)-1-(5-phosphoribosyl)-imidazole-4-carboxamide <=> N-(5'-Phospho-D-1'-ribulosylformimino)-5-amino-1-(5''-phospho-D-ribosyl)-4-imidazolecarboxamide. Reaction R04640.
Step 5: N-(5'-Phospho-D-1'-ribulosylformimino)-5-amino-1-(5''-phospho-D-ribosyl)-4-imidazolecarboxamide <=> D-erythro-1-(Imidazol-4-yl)glycerol 3-phosphate. N-(5'-Phospho-D-1'-ribulosylformimino)-5-amino-1-(5''-phospho-D-ribosyl)-4-imidazolecarboxamide + L-Glutamine <=> D-erythro-1-(Imidazol-4-yl)glycerol 3-phosphate + 1-(5'-Phosphoribosyl)-5-amino-4-imidazolecarboxamide + L-Glutamate (R04558, EC 4.3.2.10). Catalysed by imidazole glycerol-phosphate synthase subunit HisF: hisF (NE852_21915); imidazole glycerol-phosphate synthase subunit HisH: hisH (NE852_21935).
Step 6: D-erythro-1-(Imidazol-4-yl)glycerol 3-phosphate <=> 3-(Imidazol-4-yl)-2-oxopropyl phosphate. Reaction R03457.
Step 7: 3-(Imidazol-4-yl)-2-oxopropyl phosphate <=> L-Histidinol phosphate. Reaction R03243.
Step 8: L-Histidinol phosphate <=> L-Histidinol. L-Histidinol phosphate + H2O <=> L-Histidinol + Orthophosphate (R03013, EC 3.1.3.15). Catalysed by histidinol-phosphatase: hisN (NE852_18775).
Step 9: L-Histidinol <=> L-Histidinal. L-Histidinol + NAD+ <=> L-Histidinal + NADH + H+ (R03012, EC 1.1.1.23). Catalysed by histidinol dehydrogenase: hisD (NE852_03225).
Step 10: L-Histidinal <=> L-Histidine. L-Histidinal + H2O + NAD+ <=> L-Histidine + NADH + H+ (R01163, EC 1.1.1.23). Catalysed by histidinol dehydrogenase: hisD.

Trehalose biosynthesis, D-glucose-1P => trehalose (module M00565, complete in this genome):
Step 1: D-Glucose 1-phosphate <=> ADP-glucose. ATP + D-Glucose 1-phosphate <=> Diphosphate + ADP-glucose (R00948, EC 2.7.7.27). Catalysed by glucose-1-phosphate adenylyltransferase: glgC (NE852_18905).
Step 2: ADP-glucose <=> Amylose. ADP-glucose + Amylose <=> ADP + Amylose (R02421, EC 2.4.1.21). Catalysed by starch synthase: glgA (NE852_18910).
Step 3: Amylose <=> Starch. Reaction R02110.
Step 4: Starch <=> Maltodextrin. Starch + n H2O <=> (n+1) Maltodextrin (R11261, EC 3.2.1.68). Catalysed by isoamylase: glgX (NE852_24540).
Step 5: Maltodextrin <=> 1-alpha-D-[(1->4)-alpha-D-Glucosyl](n-1)-alpha-D-glucopyranoside (R01824, EC 5.4.99.15). Catalysed by (1->4)-alpha-D-glucan 1-alpha-D-glucosylmutase: treY (NE852_23905).
Step 6: 1-alpha-D-[(1->4)-alpha-D-Glucosyl](n-1)-alpha-D-glucopyranoside <=> alpha,alpha-Trehalose. 1-alpha-D-[(1->4)-alpha-D-Glucosyl](n-1)-alpha-D-glucopyranoside + H2O <=> alpha,alpha-Trehalose + Maltodextrin (R11256, EC 3.2.1.141). Catalysed by maltooligosyltrehalose trehalohydrolase: treZ (NE852_29170).

C5 isoprenoid biosynthesis, non-mevalonate pathway (module M00096, complete in this genome):
Step 1: D-Glyceraldehyde 3-phosphate + Pyruvate <=> 1-Deoxy-D-xylulose 5-phosphate. Reaction R05636.
Step 2: 1-Deoxy-D-xylulose 5-phosphate <=> 2-C-Methyl-D-erythritol 4-phosphate. 2-C-Methyl-D-erythritol 4-phosphate + NADP+ <=> 1-Deoxy-D-xylulose 5-phosphate + NADPH + H+ (R05688, EC 1.1.1.267). Catalysed by 1-deoxy-D-xylulose-5-phosphate reductoisomerase: dxr (NE852_20160).
Step 3: 2-C-Methyl-D-erythritol 4-phosphate <=> 4-(Cytidine 5'-diphospho)-2-C-methyl-D-erythritol. Reaction R05633.
Step 4: 4-(Cytidine 5'-diphospho)-2-C-methyl-D-erythritol <=> 2-Phospho-4-(cytidine 5'-diphospho)-2-C-methyl-D-erythritol. Reaction R05634.
Step 5: 2-Phospho-4-(cytidine 5'-diphospho)-2-C-methyl-D-erythritol <=> 2-C-Methyl-D-erythritol 2,4-cyclodiphosphate. Reaction R05637.
Step 6: 2-C-Methyl-D-erythritol 2,4-cyclodiphosphate <=> 1-Hydroxy-2-methyl-2-butenyl 4-diphosphate. 2-C-Methyl-D-erythritol 2,4-cyclodiphosphate + 2 Reduced ferredoxin <=> 1-Hydroxy-2-methyl-2-butenyl 4-diphosphate + H2O + 2 Oxidized ferredoxin (R08689, EC 1.17.7.1). Catalysed by (E)-4-hydroxy-3-methylbut-2-enyl-diphosphate synthase: ispG (NE852_21200). Alternatively: 1-Hydroxy-2-methyl-2-butenyl 4-diphosphate + H2O + Oxidized flavodoxin <=> 2-C-Methyl-D-erythritol 2,4-cyclodiphosphate + Reduced flavodoxin (R10859, EC 1.17.7.3). Catalysed by (E)-4-hydroxy-3-methylbut-2-enyl-diphosphate synthase: ispG.
Step 7: 1-Hydroxy-2-methyl-2-butenyl 4-diphosphate <=> Isopentenyl diphosphate. Reaction R05884.
Step 8: Isopentenyl diphosphate <=> Dimethylallyl diphosphate (R01123, EC 5.3.3.2). Catalysed by isopentenyl-diphosphate Delta-isomerase: fni (NE852_01665).

Leucine biosynthesis, 2-oxoisovalerate => 2-oxoisocaproate (module M00432, complete in this genome):
Step 1: 3-Methyl-2-oxobutanoic acid + Acetyl-CoA <=> alpha-Isopropylmalate. alpha-Isopropylmalate + CoA <=> Acetyl-CoA + 3-Methyl-2-oxobutanoic acid + H2O (R01213, EC 2.3.3.13). Catalysed by 2-isopropylmalate synthase: cimA (NE852_07165), leuA (NE852_16090).
Step 2: alpha-Isopropylmalate <=> (2R,3S)-3-Isopropylmalate. alpha-Isopropylmalate <=> 2-Isopropylmaleate + H2O (R03968, EC 4.2.1.33). Catalysed by 3-isopropylmalate/(R)-2-methylmalate dehydratase large subunit: leuC (NE852_20790); 3-isopropylmalate/(R)-2-methylmalate dehydratase small subunit: leuD (NE852_21525). Then: (2R,3S)-3-Isopropylmalate <=> 2-Isopropylmaleate + H2O (R04001, EC 4.2.1.33). Catalysed by 3-isopropylmalate/(R)-2-methylmalate dehydratase large subunit: leuC; 3-isopropylmalate/(R)-2-methylmalate dehydratase small subunit: leuD.
Step 3: (2R,3S)-3-Isopropylmalate => 4-Methyl-2-oxopentanoate. (2R,3S)-3-Isopropylmalate + NAD+ <=> (2S)-2-Isopropyl-3-oxosuccinate + NADH + H+ (R04426, EC 1.1.1.85). Catalysed by 3-isopropylmalate dehydrogenase: leuB (NE852_21535). Then: 4-Methyl-2-oxopentanoate + CO2 <=> (2S)-2-Isopropyl-3-oxosuccinate (R01652). Non-enzymatic.

dTDP-L-Rha biosynthesis, Glc-1P => dTDP-L-Rha (module M00793, complete in this genome):
Step 1: D-Glucose 1-phosphate <=> dTDP-glucose. Reaction R02328.
Step 2: dTDP-glucose <=> dTDP-4-oxo-6-deoxy-D-glucose. dTDP-glucose <=> dTDP-4-oxo-6-deoxy-D-glucose + H2O (R06513, EC 4.2.1.46). Catalysed by dTDP-glucose 4,6-dehydratase: rfbB (NE852_04495).
Step 3: dTDP-4-oxo-6-deoxy-D-glucose <=> dTDP-4-dehydro-beta-L-rhamnose. Reaction R06514.
Step 4: dTDP-4-dehydro-beta-L-rhamnose <=> dTDP-L-rhamnose. dTDP-L-rhamnose + NADP+ <=> dTDP-4-dehydro-beta-L-rhamnose + NADPH + H+ (R02777, EC 1.1.1.133). Catalysed by dTDP-4-dehydrorhamnose reductase: rfbD (NE852_04490).

Heme biosynthesis, plants and bacteria, glutamate => heme (module M00121, partly present):
Step 1: L-Glutamate <=> L-Glutamyl-tRNA(Glu). tRNA(Glu) + L-Glutamate + ATP <=> L-Glutamyl-tRNA(Glu) + Diphosphate + AMP (R05578, EC 6.1.1.17). Catalysed by glutamyl-tRNA synthetase: gltX (NE852_19240).
Step 2: L-Glutamyl-tRNA(Glu) <=> (S)-4-Amino-5-oxopentanoate. Reaction R04109.
Step 3: (S)-4-Amino-5-oxopentanoate <=> 5-Aminolevulinate. Reaction R02272.
Step 4: 5-Aminolevulinate <=> Porphobilinogen. 2 5-Aminolevulinate <=> Porphobilinogen + 2 H2O (R00036, EC 4.2.1.24). Catalysed by porphobilinogen synthase: hemB (NE852_07600).
Step 5: Porphobilinogen <=> Hydroxymethylbilane. 4 Porphobilinogen + H2O <=> Hydroxymethylbilane + 4 Ammonia (R00084, EC 2.5.1.61). Catalysed by hydroxymethylbilane synthase: hemC (NE852_20510).
Step 6: Hydroxymethylbilane <=> Uroporphyrinogen III. Reaction R03165.
Step 7: Uroporphyrinogen III <=> Coproporphyrinogen III. Uroporphyrinogen III <=> Coproporphyrinogen III + 4 CO2 (R03197, EC 4.1.1.37). Catalysed by uroporphyrinogen decarboxylase: hemE (NE852_21705).
Step 8: Coproporphyrinogen III <=> Protoporphyrinogen IX. Coproporphyrinogen III + Oxygen <=> Protoporphyrinogen IX + 2 CO2 + 2 H2O (R03220, EC 1.3.3.3). Catalysed by coproporphyrinogen III oxidase: hemF (NE852_16000). Alternatively: Coproporphyrinogen III + 2 S-Adenosyl-L-methionine <=> Protoporphyrinogen IX + 2 CO2 + 2 L-Methionine + 2 5'-Deoxyadenosine (R06895, EC 1.3.98.3). Catalysed by oxygen-independent coproporphyrinogen III oxidase: hemN (NE852_01740), hemN (NE852_01875), hemN (NE852_30205).
Step 9: Protoporphyrinogen IX => Protoporphyrin. Protoporphyrinogen IX + 3 Acceptor <=> Protoporphyrin + 3 Reduced acceptor (R12605, EC 1.3.99.-). Catalysed by protoporphyrinogen IX oxidase: hemJ (NE852_21700).
Step 10: Protoporphyrin <=> Heme. Protoporphyrin + Fe2+ <=> Heme + 2 H+ (R00310, EC 4.98.1.1). Catalysed by protoporphyrin/coproporphyrin ferrochelatase: hemH (NE852_18690).

Siroheme biosynthesis, glutamyl-tRNA => siroheme (module M00846, partly present):
Step 1: L-Glutamyl-tRNA(Glu) <=> (S)-4-Amino-5-oxopentanoate. Reaction R04109.
Step 2: (S)-4-Amino-5-oxopentanoate <=> 5-Aminolevulinate. Reaction R02272.
Step 3: 5-Aminolevulinate <=> Porphobilinogen. Reaction R00036 (hemB), as in step 4 of module M00121.
Step 4: Porphobilinogen <=> Hydroxymethylbilane. Reaction R00084 (hemC), as in step 5 of module M00121.
Step 5: Hydroxymethylbilane <=> Uroporphyrinogen III. Reaction R03165.
Step 6: Uroporphyrinogen III <=> Precorrin 2. 2 S-Adenosyl-L-methionine + Uroporphyrinogen III <=> 2 S-Adenosyl-L-homocysteine + Precorrin 2 (R03194, EC 2.1.1.107). Catalysed by uroporphyrin-III C-methyltransferase / precorrin-2 dehydrogenase / sirohydrochlorin ferrochelatase: cysG (NE852_09905); uroporphyrin-III C-methyltransferase: cobA (NE852_12155).
Step 7: Precorrin 2 <=> Sirohydrochlorin. Precorrin 2 + NAD+ <=> Sirohydrochlorin + NADH + H+ (R03947, EC 1.3.1.76). Catalysed by uroporphyrin-III C-methyltransferase / precorrin-2 dehydrogenase / sirohydrochlorin ferrochelatase: cysG.
Step 8: Sirohydrochlorin <=> Siroheme. Siroheme + 2 H+ <=> Fe2+ + Sirohydrochlorin (R02864, EC 4.99.1.4). Catalysed by uroporphyrin-III C-methyltransferase / precorrin-2 dehydrogenase / sirohydrochlorin ferrochelatase: cysG.

Ornithine-ammonia cycle (module M00978, partly present):
Step 1: Ammonia <=> L-Glutamine. Reaction R00253.
Step 2: L-Glutamine <=> Carbamoyl phosphate. 2 ATP + L-Glutamine + HCO3- + H2O <=> 2 ADP + Orthophosphate + L-Glutamate + Carbamoyl phosphate (R00575, EC 6.3.5.5). Catalysed by carbamoyl-phosphate synthase large subunit: carB (NE852_15600); carbamoyl-phosphate synthase small subunit: carA (NE852_15545).
Step 3: Carbamoyl phosphate <=> L-Citrulline. Carbamoyl phosphate + L-Ornithine <=> Orthophosphate + L-Citrulline (R01398, EC 2.1.3.3). Catalysed by ornithine carbamoyltransferase: argF (NE852_02880).
Step 4: L-Citrulline <=> N-(L-Arginino)succinate. ATP + L-Citrulline + L-Aspartate <=> AMP + Diphosphate + N-(L-Arginino)succinate (R01954, EC 6.3.4.5). Catalysed by argininosuccinate synthase: NE852_20590.
Step 5: N-(L-Arginino)succinate <=> L-Arginine. N-(L-Arginino)succinate <=> Fumarate + L-Arginine (R01086, EC 4.3.2.1). Catalysed by argininosuccinate lyase: argH (NE852_19930).
Step 6: L-Arginine <=> CO2 + Ammonia. Reaction R13308.

Further reactions:
  Glycolate + Oxygen <=> Glyoxylate + Hydrogen peroxide (R00475, EC 1.1.3.15). Catalysed by glycolate dehydrogenase FAD-linked subunit: NE852_04720; glycolate dehydrogenase FAD-binding subunit: glcE (NE852_04725).
  Glycine <=> Ammonia. Glycine + Tetrahydrofolate + NAD+ <=> 5,10-Methylenetetrahydrofolate + Ammonia + CO2 + NADH + H+ (R01221, EC 1.4.1.27). Catalysed by dihydrolipoyl dehydrogenase: lpdA (NE852_09810), lpdA (NE852_20390), lpdA (NE852_26005); glycine cleavage system T protein (aminomethyltransferase): gcvT (NE852_10995); glycine cleavage system H protein: gcvH (NE852_11000).
  2,5-Diamino-6-(5-phospho-D-ribosylamino)pyrimidin-4(3H)-one <=> 5-Amino-6-(5'-phosphoribosylamino)uracil. 2,5-Diamino-6-(5-phospho-D-ribosylamino)pyrimidin-4(3H)-one + H2O <=> 5-Amino-6-(5'-phosphoribosylamino)uracil + Ammonia (R03459, EC 3.5.4.26). Catalysed by diaminohydroxyphosphoribosylaminopyrimidine deaminase / 5-amino-6-(5-phosphoribosylamino)uracil reductase: ribD (NE852_07630).
  5-Amino-6-(5'-phosphoribosylamino)uracil <=> 5-Amino-6-(5'-phospho-D-ribitylamino)uracil. 5-Amino-6-(5'-phospho-D-ribitylamino)uracil + NADP+ <=> 5-Amino-6-(5'-phosphoribosylamino)uracil + NADPH + H+ (R03458, EC 1.1.1.193). Catalysed by diaminohydroxyphosphoribosylaminopyrimidine deaminase / 5-amino-6-(5-phosphoribosylamino)uracil reductase: ribD.
  D-Ribulose 5-phosphate <=> L-3,4-Dihydroxybutan-2-one 4-phosphate. D-Ribulose 5-phosphate <=> L-3,4-Dihydroxybutan-2-one 4-phosphate + Formate (R07281, EC 4.1.99.12). Catalysed by 3,4-dihydroxy 2-butanone 4-phosphate synthase: ribB (NE852_26935).
  4-Hydroxybenzoate + all-trans-Polyprenyl diphosphate <=> 4-Hydroxy-3-polyprenylbenzoate. all-trans-Polyprenyl diphosphate + 4-Hydroxybenzoate <=> 4-Hydroxy-3-polyprenylbenzoate + Diphosphate (R05000, EC 2.5.1.39). Catalysed by 4-hydroxybenzoate polyprenyltransferase: ubiA (NE852_05210).
  2-Polyprenyl-6-hydroxyphenol <=> 2-Polyprenyl-6-methoxyphenol. 2-Polyprenyl-6-hydroxyphenol + S-Adenosyl-L-methionine <=> 2-Polyprenyl-6-methoxyphenol + S-Adenosyl-L-homocysteine (R08769, EC 2.1.1.222). Catalysed by 2-polyprenyl-6-hydroxyphenyl methylase / 3-demethylubiquinone-9 3-methyltransferase: ubiG (NE852_19735).
  3-Demethylubiquinol <=> Ubiquinol. S-Adenosyl-L-methionine + 3-Demethylubiquinol <=> S-Adenosyl-L-homocysteine + Ubiquinol (R12657, EC 2.1.1.64). Catalysed by 2-polyprenyl-6-hydroxyphenyl methylase / 3-demethylubiquinone-9 3-methyltransferase: ubiG.
  Glycine <=> 5-Aminolevulinate. Succinyl-CoA + Glycine <=> 5-Aminolevulinate + CoA + CO2 (R00830, EC 2.3.1.37). Catalysed by 5-aminolevulinate synthase: hemA (NE852_20195), hemA (NE852_30120).
  Indoleglycerol phosphate <=> Indole. Indoleglycerol phosphate <=> Indole + D-Glyceraldehyde 3-phosphate (R02340, EC 4.2.1.20). Catalysed by tryptophan synthase alpha chain: trpA (NE852_21815).
  L-Methionine <=> S-Adenosyl-L-methionine. Orthophosphate + Diphosphate + S-Adenosyl-L-methionine <=> ATP + L-Methionine + H2O (R00177, EC 2.5.1.6). Catalysed by S-adenosylmethionine synthetase: metK (NE852_02215).
  L-Aspartate <=> 4-Phospho-L-aspartate. ATP + L-Aspartate <=> ADP + 4-Phospho-L-aspartate (R00480, EC 2.7.2.4). Catalysed by aspartate kinase: NE852_19730.
  (2S,4S)-4-Hydroxy-2,3,4,5-tetrahydrodipicolinate <=> 2,3,4,5-Tetrahydrodipicolinate. 2,3,4,5-Tetrahydrodipicolinate + NAD+ + H2O <=> (2S,4S)-4-Hydroxy-2,3,4,5-tetrahydrodipicolinate + NADH + H+ (R04198, EC 1.17.1.8). Catalysed by 4-hydroxy-tetrahydrodipicolinate reductase: dapB (NE852_13320), dapB (NE852_22605).
  (2S,4S)-4-Hydroxy-2,3,4,5-tetrahydrodipicolinate <=> 2,3,4,5-Tetrahydrodipicolinate. 2,3,4,5-Tetrahydrodipicolinate + NADP+ + H2O <=> (2S,4S)-4-Hydroxy-2,3,4,5-tetrahydrodipicolinate + NADPH + H+ (R04199, EC 1.17.1.8). Catalysed by 4-hydroxy-tetrahydrodipicolinate reductase: dapB.
  LL-2,6-Diaminoheptanedioate <=> meso-2,6-Diaminoheptanedioate (R02735, EC 5.1.1.7). Catalysed by diaminopimelate epimerase: dapF (NE852_20740).
  2-Dehydro-3-deoxy-D-arabino-heptonate 7-phosphate <=> 3-Dehydroquinate. 2-Dehydro-3-deoxy-D-arabino-heptonate 7-phosphate <=> 3-Dehydroquinate + Orthophosphate (R03083, EC 4.2.3.4). Catalysed by 3-dehydroquinate synthase: aroB (NE852_20075).
  3-Dehydroquinate <=> 3-Dehydroshikimate. 3-Dehydroquinate <=> 3-Dehydroshikimate + H2O (R03084, EC 4.2.1.10). Catalysed by 3-dehydroquinate dehydratase II: aroQ (NE852_09435), aroQ (NE852_13605).
  5-O-(1-Carboxyvinyl)-3-phosphoshikimate <=> Chorismate. 5-O-(1-Carboxyvinyl)-3-phosphoshikimate <=> Chorismate + Orthophosphate (R01714, EC 4.2.3.5). Catalysed by chorismate synthase: aroC (NE852_05365).
  Isocitrate <=> Glyoxylate. Isocitrate <=> Succinate + Glyoxylate (R00479, EC 4.1.3.1). Catalysed by isocitrate/methylisocitrate lyase: aceA (NE852_04210).
  (S)-Malate <=> Oxaloacetate. (S)-Malate + NAD+ <=> Oxaloacetate + NADH + H+ (R00342, EC 1.1.1.37). Catalysed by malate dehydrogenase: mdh (NE852_20445).
  L-Serine <=> O-Acetyl-L-serine. L-Serine + Acetyl-CoA <=> O-Acetyl-L-serine + CoA (R00586, EC 2.3.1.30). Catalysed by serine O-acetyltransferase: cysE (NE852_09615), cysE (NE852_19095).
  Indoleglycerol phosphate <=> L-Tryptophan. L-Serine + Indoleglycerol phosphate <=> L-Tryptophan + D-Glyceraldehyde 3-phosphate + H2O (R02722, EC 4.2.1.20). Catalysed by tryptophan synthase alpha chain: trpA.
  3-Methyl-2-oxobutanoic acid <=> 2-Dehydropantoate. 5,10-Methylenetetrahydrofolate + 3-Methyl-2-oxobutanoic acid + H2O <=> Tetrahydrofolate + 2-Dehydropantoate (R01226, EC 2.1.2.11). Catalysed by 3-methyl-2-oxobutanoate hydroxymethyltransferase: NE852_25590.
  (R)-Pantoate + beta-Alanine <=> Pantothenate. ATP + (R)-Pantoate + beta-Alanine <=> AMP + Diphosphate + Pantothenate (R02473, EC 6.3.2.1). Catalysed by pantoate--beta-alanine ligase: panC (NE852_28075).
  O-Phospho-L-homoserine <=> L-Threonine. O-Phospho-L-homoserine + H2O <=> L-Threonine + Orthophosphate (R01466, EC 4.2.3.1). Catalysed by threonine synthase: thrC (NE852_05580).
  3-Dehydroshikimate <=> 3,4-Dihydroxybenzoate. 3-Dehydroshikimate <=> 3,4-Dihydroxybenzoate + H2O (R01627, EC 4.2.1.118). Catalysed by 3-dehydroshikimate dehydratase: NE852_27955.
  Acetyl-CoA <=> Malonyl-CoA. ATP + Acetyl-CoA + HCO3- <=> ADP + Orthophosphate + Malonyl-CoA (R00742, EC 6.4.1.2). Catalysed by acetyl-CoA carboxylase, biotin carboxylase subunit: accC (NE852_09425), accC (NE852_30865); acetyl-CoA carboxylase carboxyl transferase subunit beta: accD (NE852_21820); acetyl-CoA/propionyl-CoA/long-chain acyl-CoA carboxylase, biotin carboxylase, biotin carboxyl carrier protein: NE852_27500.
